Carbapenem biosynthesis - Rhodospirillum rubrum F11
KEGG pathway rrf00332
Organism: Rhodospirillum rubrum F11 (Prokaryotes > Bacteria > Alphaproteobacteria > Rhodospirillum)
Projected from a reference pathway through KEGG orthologs, so not all of it need apply to this organism.
Class: Metabolism > Biosynthesis of other secondary metabolites

Carbapenems are broad-spectrum beta-lactam antibiotics, which are often considered as the antibiotics of last resort. A naturally occurring carbapenem, thienamycin, was first discovered in Streptomyces cattleya. This diagram shows how a simple carbapenem, carbapenem-3-carboxylate, is synthesized from malonyl-CoA and pyrroline-5-carboxylate. For structurally complex carbapenems, such as thienamycin, olivanic acid, epi-thienamycin and carbapenems of the OA-6129 group, uncertainty remains about the mechanism and timing for the inversion of the C-5 carbapenam bridgehead, the desaturation of the C-2/C-3 bond and the attachment of the C-2 and C-6 side chains.

Reactions
L-Glutamate => L-Glutamyl 5-phosphate. ATP + L-Glutamate <=> ADP + L-Glutamyl 5-phosphate (R00239, EC 2.7.2.11). Catalysed by glutamate 5-kinase: F11_06410.
L-Glutamyl 5-phosphate => L-Glutamate 5-semialdehyde. L-Glutamate 5-semialdehyde + Orthophosphate + NADP+ <=> L-Glutamyl 5-phosphate + NADPH + H+ (R03313, EC 1.2.1.41). Catalysed by glutamate-5-semialdehyde dehydrogenase: F11_06405.
